beta-Alanine metabolism in Sulfolobus islandicus (strain M.14.25 / Kamchatka #1)
Subsystem of Path2Models BMID000000141535, a genome-scale metabolic model of Sulfolobus islandicus (strain M.14.25 / Kamchatka #1). It holds 7 reactions and 8 genes.
The model assigns no subsystems; reactions are grouped by the KEGG pathway of their KEGG reaction, so a group may be only a fragment of its pathway. Arrows are two-way because the pipeline did not curate directions.

reaction | equation | compartment | EC | gene rule | PMID
4-aminobutanal:NAD+ 1-oxidoreductase | H2O + 4-ammoniobutanal + NAD(+) ⇌ 2 H(+) + NADH(2-) + 4-aminobutanoate | intracellular | 1.2.1.-, 1.2.1.19, 1.2.1.3 | aldhT | -
3-aminopropanal:NAD+ oxidoreductase | H2O + 3-ammoniopropanal + NAD(+) ⇌ 2 H(+) + NADH(2-) + beta-alanine zwitterion | intracellular | 1.2.1.-, 1.2.1.19, 1.2.1.3, 1.2.1.5, 1.2.1.8 | aldhT | -
beta-alanine:2-oxoglutarate aminotransferase | 3-oxopropanoate + L-glutamate ⇌ beta-alanine zwitterion + 2-oxoglutarate | intracellular | 2.6.1.19, 2.6.1.55 | M1425_RS12995 or MetaCyc_GI7C_2233_MONOMER | -
L-Alanine:3-oxopropanoate aminotransferase | 3-oxopropanoate + L-alanine zwitterion ⇌ beta-alanine zwitterion + pyruvate | intracellular | 2.6.1.18 | M1425_RS12995 | -
S-adenosylmethioninamine:spermidine 3-aminopropyltransferase | H(+) + 5'-S-methyl-5'-thioadenosine + spermine(4+) ⇌ spermidine(3+) + S-adenosylmethioninaminium | intracellular | 2.5.1.16, 2.5.1.22 | M1425_RS06860 or MetaCyc_GI7C_1426_MONOMER | -
3-Hydroxypropionyl-CoA hydro-lyase | H2O + acryloyl-CoA(4-) ⇌ 3-hydroxypropanoyl-CoA(4-) | intracellular | 4.2.1.116, 4.2.1.17 | M1425_RS07370 or MetaCyc_GI7C_1529_MONOMER | -
5,6-Dihydrouracil amidohydrolase | H2O + 5,6-dihydrouracil ⇌ H(+) + N-carbamoyl-beta-alaninate | intracellular | 3.5.2.2 | MetaCyc_GI7C_573_MONOMER | -

Genes: aldhT, M1425_RS06860, MetaCyc_GI7C_1426_MONOMER, M1425_RS12995, MetaCyc_GI7C_2233_MONOMER, M1425_RS07370, MetaCyc_GI7C_1529_MONOMER, MetaCyc_GI7C_573_MONOMER